One subsystem of No description (dengxiao01/model_contorl), a genome-scale metabolic model of Shigella dysenteriae Sd197: 3 reactions and 2 genes.
The model file names no subsystems; reactions are grouped by the subsystem or pathway that their identifiers have in BiGG, VMH, KEGG or MetaCyc, so a group may be only a fragment of its pathway.

- D-ribulose 5-phosphate + H(+) + ADP <-> ATP + D-ribulose in the generic compartment 1. mnxr146238 (EC 2.7.1.16, 2.7.1.47), encoded by araB;SDY_0090.
- H(+) + ADP + L-ribulose 5-phosphate <-> ATP + L-ribulose in the generic compartment 1. mnxr146243 (EC 2.7.1.16, 2.7.1.47), encoded by araB;SDY_0090.
- L-arabinose <-> L-ribulose in the generic compartment 1. mnxr147408 (EC 5.3.1.4), encoded by araA;SDY_0089.

Subsystem: Pentose and glucuronate interconversions